One subsystem of 2020948.0 (lanl/friendlyNets), a genome-scale metabolic model of Romboutsia maritimum: 3 reactions and 11 genes.
The model file names no subsystems; reactions are grouped by the subsystem or pathway that their identifiers have in BiGG, VMH, KEGG or MetaCyc, so a group may be only a fragment of its pathway.

- ATP + Pyruvate + H2CO3 → Oxaloacetate + ADP + Phosphate + H+ in the cytosol. Pyruvate:carbon-dioxide ligase (ADP-forming) (EC 6.4.1.1), encoded by WP_095406033.1.
- L-Malate ⇌ H2O + Fumarate in the cytosol. (S)-malate hydro-lyase (fumarate-forming) (EC 4.2.1.2), encoded by WP_095406274.1 or WP_095406275.1.
- CoA + 2-Oxoglutarate + 2 Oxidizedferredoxin → CO2 + H+ + Succinyl-CoA + 2 Reducedferredoxin in the cytosol. 2-oxoglutarate:ferredoxin oxidoreductase (decarboxylating) (EC 1.2.7.3), encoded by WP_095406598.1 or WP_243444939.1 or WP_095406105.1 or WP_095406595.1 or WP_095406597.1 or WP_095406107.1 or WP_095406106.1 or WP_095406596.1.

Genes: WP_095406033.1, WP_095406274.1, WP_095406275.1, WP_095406598.1, WP_243444939.1, WP_095406105.1, WP_095406595.1, WP_095406597.1, WP_095406107.1, WP_095406106.1, WP_095406596.1

Subsystem: Citrate cycle (TCA cycle)